Drug metabolism - other enzymes in Streptococcus sp. 1643
Subsystem of 2576376.3 (emmamglass/PATHGENN), a genome-scale metabolic model of Streptococcus sp. 1643. It holds 9 reactions and 12 genes.
The model file names no subsystems; reactions are grouped by the subsystem or pathway that their identifiers have in BiGG, VMH, KEGG or MetaCyc, so a group may be only a fragment of its pathway.
Identifiers like strn:SNAG_1059 are KEGG genes, often of other species, which seem to stand in for this genome's matching genes.

1. ATP:5-fluorodeoxyuridine 5'-phosphotransferase, EC 2.7.1.21
   Floxuridine + ATP ⇌ 5-Fluorodeoxyuridine monophosphate + ADP + H+  (cytosol)
   Genes: strn:SNAG_1059

2. 5-fluorouridine:phosphate alpha-D-ribosyltransferase, EC 2.4.2.3
   5-FU + Ribose 1-phosphate → 5-Fluorouridine + Phosphate  (cytosol)
   Genes: psyt:DSAG12_03462

3. ATP:5-fluorouridine 5'-phosphotransferase, EC 2.7.1.48
   ATP + 5-Fluorouridine ⇌ 5-Fluorouridine monophosphate + ADP + H+  (cytosol)
   Genes: strn:SNAG_1711 or stv:V470_03930

4. 5'-deoxy-5-fluorocytidine aminohydrolase, EC 3.5.4.5
   5'-Deoxy-5-fluorocytidine + H2O + H+ ⇌ Doxifluridine + NH3  (cytosol)
   Genes: stv:V470_03740 or sans:DK43_08140 or sagp:V193_04415

5. 6-Methylthiopurine 5'-Monophosphate Ribonucleotide:Diphosphate Phospho-D-Ribosyltransferase, EC 2.4.2.8
   6-Methylmercaptopurine + PRPP ⇌ 6-Methylthioinosine-5'-monophosphate + PPi + H+  (cytosol)
   Genes: stv:V470_00100

6. 6-Thioinosine 5'-Monophosphate:Diphosphate Phospho-D-Ribosyltransferase, EC 2.4.2.8
   Mercaptopurine + PRPP ⇌ 6-Thioinosine 5'-monophosphate + PPi + H+  (cytosol)
   Genes: stv:V470_00100

7. 6-thioinosine 5'-monophosphate:NAD+ oxidoreductase, EC 1.1.1.205
   6-Thioinosine 5'-monophosphate + H2O + NAD ⇌ 6-Thioxanthine 5'-monophosphate + NADH + H+  (cytosol)
   Genes: stab:STABA_v1c09680 or std:SPPN_11335 or pseg:D3H65_29295

8. 6-Thioxanthine 5'-Monophosphate:L-Glutamine Amido-Ligase (Amp-Forming), EC 6.3.5.2
   H2O + ATP + L-Glutamine + 6-Thioxanthine 5'-monophosphate ⇌ 6-Thioguanosine monophosphate + PPi + AMP + L-Glutamate + 3 H+  (cytosol)
   Genes: sor:SOR_1131

9. 6-Thioguanosine Monophosphate:Diphosphate Phospho-D-Ribosyltransferase, EC 2.4.2.8
   Thioguanine + PRPP ⇌ 6-Thioguanosine monophosphate + PPi + H+  (cytosol)
   Genes: stv:V470_00100